Organism: Homo sapiens
Category: Metabolic

Description:
A triglyceride (TG, triacylglycerol, TAG, or triacylglyceride) is an ester derived from glycerol and three fatty acids. Triglycerides are the main constituents of body fat in humans and other animals, as well as vegetable fat. They are also present in the blood to enable the bidirectional transference of adipose fat and blood glucose from the liver, and are a major component of human skin oils. (Wikipedia) De novo biosynthesis of triglycerides is also known as the phosphatidic acid pathway, and it is mainly associated with the liver and adipose tissue. All membrane-localized enzymes are coloured dark green in the image. First, dihydroxyacetone phosphate (or glycerone phosphate) from glycolysis is used by the cytosolic enzyme glycerol-3-phosphate dehydrogenase [NAD(+)] to synthesize sn-glycerol 3-phosphate. Second, the mitochondrial outer membrane enzyme glycerol-3-phosphate acyltransferase esterifies an acyl-group to the sn-1 position of sn-glycerol 3-phosphate to form 1-acyl-sn-glycerol 3-phosphate (lysophosphatidic acid or LPA). The next three steps are localized to the endoplasmic reticulum membrane. The enzyme 1-acyl-sn-glycerol-3-phosphate acyltransferase converts LPA into phosphatidic acid (1,2-diacyl-sn-glycerol 3-phosphate) by esterifying an acyl-group to the sn-2 position of the glycerol backbone. Next, magnesium-dependent phosphatidate phosphatase catalyzes the conversion of phosphatidic acid into diacylglycerol. Last, the enzyme diacylglycerol O-acyltransferase synthesizes triacylglycerol from diacylglycerol and a fatty acyl-CoA.

Proteins:
Glycerol-3-phosphate acyltransferase 1, mitochondrial (GPAM, Q9HCL2); Glycerol-3-phosphate dehydrogenase [NAD(+)], cytoplasmic (GPD1, P21695); 1-acyl-sn-glycerol-3-phosphate acyltransferase alpha (AGPAT1, Q99943); Diacylglycerol O-acyltransferase 1 (DGAT1, O75907); Phosphatidate phosphatase LPIN1 (LPIN1, Q14693)

Metabolites:
Arachidonyl-CoA; Clupanodonoyl-CoA; Coenzyme A; DG(20:4(5Z,8Z,11Z,14Z)/22:5(7Z,10Z,13Z,16Z,19Z)/0:0); Dihydroxyacetone phosphate; Glycerol 3-phosphate; Hydrogen Ion; LPA(20:4(5Z,8Z,11Z,14Z)/0:0); NAD; NADH; PA(20:4(5Z,8Z,11Z,14Z)/22:5(7Z,10Z,13Z,16Z,19Z)); Phosphate; TG(20:4(5Z,8Z,11Z,14Z)/22:5(7Z,10Z,13Z,16Z,19Z)/22:5(7Z,10Z,13Z,16Z,19Z)); Water

Reactions and transport:
1. NADH + Dihydroxyacetone phosphate + Hydrogen Ion => NAD + Glycerol 3-phosphate; catalysed by Glycerol-3-phosphate dehydrogenase [NAD(+)], cytoplasmic (GPD1)
2. Arachidonyl-CoA + Glycerol 3-phosphate => Coenzyme A + LPA(20:4(5Z,8Z,11Z,14Z)/0:0); catalysed by Glycerol-3-phosphate acyltransferase 1, mitochondrial (GPAM)
3. Clupanodonoyl-CoA + LPA(20:4(5Z,8Z,11Z,14Z)/0:0) => Coenzyme A + PA(20:4(5Z,8Z,11Z,14Z)/22:5(7Z,10Z,13Z,16Z,19Z)); catalysed by 1-acyl-sn-glycerol-3-phosphate acyltransferase alpha (AGPAT1)
4. Water + PA(20:4(5Z,8Z,11Z,14Z)/22:5(7Z,10Z,13Z,16Z,19Z)) => DG(20:4(5Z,8Z,11Z,14Z)/22:5(7Z,10Z,13Z,16Z,19Z)/0:0) + Phosphate; catalysed by Phosphatidate phosphatase LPIN1 (LPIN1)
5. Clupanodonoyl-CoA + DG(20:4(5Z,8Z,11Z,14Z)/22:5(7Z,10Z,13Z,16Z,19Z)/0:0) => Coenzyme A + TG(20:4(5Z,8Z,11Z,14Z)/22:5(7Z,10Z,13Z,16Z,19Z)/22:5(7Z,10Z,13Z,16Z,19Z)); catalysed by Diacylglycerol O-acyltransferase 1 (DGAT1)

Linked pathways:
Glycolysis via Dihydroxyacetone phosphate

References:
PMID 18238778, PMID 21873652, PMID 16214399, PMID 8944226, PMID 24549054, PMID 7772607, PMID 14702039, PMID 17974005

Pathway: De Novo Triacylglycerol Biosynthesis TG(20:4(5Z,8Z,11Z,14Z)/22:5(7Z,10Z,13Z,16Z,19Z)/22:5(7Z,10Z,13Z,16Z,19Z)) (SMP0024963, PW025838)